KBase model GCF_000940995.1: Sulfur metabolism
Organism: Photobacterium gaetbulicola Gung47
4 reactions and 4 genes.
The model file names no subsystems; reactions are grouped by the subsystem or pathway that their identifiers have in BiGG, VMH, KEGG or MetaCyc, so a group may be only a fragment of its pathway.

1. AMP,sulfite:thioredoxin-disulfide oxidoreductase(adenosine-5'-phosphosulfate-forming) (rxn05256_c0), EC 1.8.4.10
   APS + trdrd -> AMP + H+ + Sulfite + trdox  (cytosol)
   Genes: H744_RS08815

2. thiosulfate:cyanide sulfurtranserase (rxn01416_c0), EC 2.8.1.1
   HCN + H2S2O3 <-> H+ + Sulfite + Thiocyanate  (cytosol)
   Genes: H744_RS10815

3. hydrogen-sulfide:NADP+ oxidoreductase (rxn00623_c0), EC 1.8.1.2, 1.8.2.2
   3 H2O + 3 NADP + H2S <-> 3 NADPH + 3 H+ + Sulfite  (cytosol)
   Genes: H744_RS08825 and H744_RS08820

4. adenosine 3',5'-bisphosphate,sulfite:oxidized-thioredoxin oxidoreductase (3'-phosphoadenosine-5'-phosphosulfate -forming) (rxn05239_c0), EC 1.8.4.8
   3-phosphoadenylylsulfate + trdrd -> Adenosine 3-5-bisphosphate + H+ + Sulfite + trdox  (cytosol)
   Genes: H744_RS08815